Taurine and hypotaurine metabolism in an organism or community that the file does not name
Subsystem of 1496.3131.PATRIC.KEGGprot.bhi (csbl/cdifficile_diet_interactions), a genome-scale metabolic model of an organism or community that the file does not name. It holds 3 reactions and 4 genes.
The model file names no subsystems; reactions are grouped by the subsystem or pathway that their identifiers have in BiGG, VMH, KEGG or MetaCyc, so a group may be only a fragment of its pathway.
Identifiers like hpaz:K756_11830 are KEGG genes, often of other species, which seem to stand in for this genome's matching genes.

- Taurine + (5-L-Glutamyl)-peptide <=> 5-Glutamyl-taurine + Peptide in the cytosol. (5-L-Glutamyl)-Peptide:Taurine 5-Glutamyltransferase (EC 2.3.2.2), encoded by hpaz:K756_11830 or cdf:CD630_15340.
- ATP + Acetate <=> Acetylphosphate + ADP in the cytosol. Acetate Kinase (Ec:2.7.2.1) (EC 2.7.2.15), encoded by cdf:CD630_11750.
- Phosphate + Acetyl-CoA <=> CoA + Acetylphosphate in the cytosol. Acetyl-Coa:Phosphate Acetyltransferase (EC 2.3.1.8), encoded by cdc:CD196_2524.